43142 (SBRG/Pseudomonas_putida_GEMs): Cell Envelope Biosynthesis, Lipid A Biosynthesis
Organism: an organism or community that the file does not name
11 reactions and 9 genes.
The model file names no subsystems; reactions are grouped by the subsystem or pathway that their identifiers have in BiGG, VMH, KEGG or MetaCyc, so a group may be only a fragment of its pathway.

1. Tetraacyldisaccharide 4 kinase (TDSK2), EC 2.7.1.130
   ATP + Lipid A Disaccharide dode and decanoyl => ADP + H+ + Lipid IV A pseudomonas 2 3 2 3 Bis beta hydroxydeca dodecayl D glucosaminyl 1 6 beta D glucosamine 1 4 bisphosphate  (cytosol)
   Genes: PP_1900

2. Endotoxin Synthesis lauroyl transferase kdo independent (EDTXS5_kt)
   Dodecanoyl-ACP (n-C12:0ACP) + Lipid IV A pseudomonas 2 3 2 3 Bis beta hydroxydeca dodecayl D glucosaminyl 1 6 beta D glucosamine 1 4 bisphosphate => Acyl carrier protein + Lipid IV A with laurate  (cytosol)
   Genes: PP_0063 or PP_1735

3. Endotoxin Synthesis myristoyl transferase 2 kdo independent (EDTXS6_kt)
   Dodecanoyl-ACP (n-C12:0ACP) + Lipid IV A with laurate => Acyl carrier protein + Lipid A without kdo  (cytosol)
   Genes: PP_0063 or PP_1735

4. 3 deoxy D manno octulosonic acid transferase (MOAT_kt)
   CMP-3-deoxy-D-manno-octulosonate + Lipid IV A pseudomonas 2 3 2 3 Bis beta hydroxydeca dodecayl D glucosaminyl 1 6 beta D glucosamine 1 4 bisphosphate => CMP + H+ + KDO lipid IV A pseudomonas  (cytosol)
   Genes: PP_4928

5. 3 deoxy D manno octulosonic acid transferase (MOAT2_kt)
   CMP-3-deoxy-D-manno-octulosonate + KDO lipid IV A pseudomonas => CMP + H+ + KDO 2 lipid IV A pseudomonas  (cytosol)
   Genes: PP_4928

6. Endotoxin Synthesis lauroyl transferase (EDTXS1_kt)
   Dodecanoyl-ACP (n-C12:0ACP) + KDO 2 lipid IV A pseudomonas => Acyl carrier protein + KDO 2 lipid IV A kt with laurate  (cytosol)
   Genes: PP_1735 or PP_0063

7. Endotoxin Synthesis myristoyl transferase (EDTXS2_kt)
   Dodecanoyl-ACP (n-C12:0ACP) + KDO 2 lipid IV A kt with laurate => Acyl carrier protein + KDO 2 lipid A  (cytosol)
   Genes: PP_0063 or PP_1735

8. Kdo 2 hexa acyl lipid A hydroxylase (LIPAH)
   2 2-Oxoglutarate + KDO 2 lipid A + 2 O2 => 2 CO2 + KDO 2 lipid A hydroxilated + 2 Succinate  (cytosol)
   Genes: PP_2423 or PP_4570
   MetaNetX MNXR101078

9. heptosyltransferase I LPS core synthesis (HEPT1_kt)
   ADP-L-glycero-D-manno-heptose + KDO 2 lipid A hydroxilated => ADP + H+ + Heptosyl kdo2 lipidA from pseudomonas  (cytosol)
   Genes: PP_0342

10. heptosyltransferase II LPS core synthesis (HEPT2_kt)
   ADP-L-glycero-D-manno-heptose + Heptosyl kdo2 lipidA from pseudomonas => ADP + H+ + Heptosyl heptosyl kdo2 lipidA from pseudomonas  (cytosol)
   Genes: PP_0341

11. UDP sugar hydrolase pseudomonas specific (USHD1)
   H2O + UDP 2 3 3 hydroxydode decanoyl glucosamine => 2 H+ + 2 3 3 hydroxydode decanoyl beta D glucosaminyl 1 phosphate + UMP  (cytosol)
   Genes: PP_2902